Histidine metabolism in Blautia nov ERR1022378
Subsystem of AGORA2 Blautia nov ERR1022378, a genome-scale metabolic model of Blautia nov ERR1022378, version 2.01. It holds 11 reactions and 12 genes.

reaction | equation | compartment | EC | gene rule | PMID
ATP phosphoribosyltransferase | ATP + 5-Phospho-alpha-D-ribose 1-diphosphate => Diphosphate + 1-(5-Phosphoribosyl)-ATP | cytosol | 2.4.2.17 | ERR1022378.contigs.RAST.CDS.2992 or (unknown gene and ERR1022378.contigs.RAST.CDS.2991) | -
phosphoribosyl-ATP pyrophosphatase | H2O + 1-(5-Phosphoribosyl)-ATP => H+ + Diphosphate + 1-(5-Phosphoribosyl)-AMP | cytosol | 3.6.1.31 | ERR1022378.contigs.RAST.CDS.2995 and ERR1022378.contigs.RAST.CDS.2995 | -
phosphoribosyl-AMP cyclohydrolase | H2O + 1-(5-Phosphoribosyl)-AMP => 1-(5-Phosphoribosyl)-5-[(5-phosphoribosylamino)methylideneamino]imidazole-4-carboxamide | cytosol | 3.5.4.19 | ERR1022378.contigs.RAST.CDS.2995 and ERR1022378.contigs.RAST.CDS.2995 | -
1-(5-phosphoribosyl)-5-[(5-phosphoribosylamino)methylideneamino)imidazole-4-carboxamide isomerase | 1-(5-Phosphoribosyl)-5-[(5-phosphoribosylamino)methylideneamino]imidazole-4-carboxamide <=> 5-[(5-phospho-1-deoxyribulos-1-ylamino)methylideneamino]-1-(5-phosphoribosyl)imidazole-4-carboxamide | cytosol | 5.3.1.16 | ERR1022378.contigs.RAST.CDS.2995 or ERR1022378.contigs.RAST.CDS.435 | -
Imidazole-glycerol-3-phosphate synthase | L-glutamine + 5-[(5-phospho-1-deoxyribulos-1-ylamino)methylideneamino]-1-(5-phosphoribosyl)imidazole-4-carboxamide => 5-Amino-1-(5-Phospho-D-ribosyl)imidazole-4-carboxamide + D-erythro-1-(Imidazol-4-yl)glycerol 3-phosphate + L-glutamate + H+ | cytosol | 2.4.2.- | ERR1022378.contigs.RAST.CDS.951 and ERR1022378.contigs.RAST.CDS.950 | -
imidazoleglycerol-phosphate dehydratase | D-erythro-1-(Imidazol-4-yl)glycerol 3-phosphate => H2O + 3-(Imidazol-4-yl)-2-oxopropyl phosphate | cytosol | 4.2.1.19 | ERR1022378.contigs.RAST.CDS.2994 | -
Histidinol-phosphate aminotransferase (EC 2.6.1.9) | 2-Oxoglutarate + L-Histidinol phosphate <=> L-glutamate + 3-(Imidazol-4-yl)-2-oxopropyl phosphate | cytosol | 2.6.1.9 | ERR1022378.contigs.RAST.CDS.381 and unknown gene | -
histidinol-phosphatase | H2O + L-Histidinol phosphate => L-Histidinol + phosphate | cytosol | 3.1.3.15 | ERR1022378.contigs.RAST.CDS.3451 | -
L-histidinol:NAD+ oxidoreductase | L-Histidinol + NAD+ <=> H+ + L-Histidinal + NADH | cytosol | - | ERR1022378.contigs.RAST.CDS.2993 | -
L-histidinal:NAD+ oxidoreductase | H2O + L-Histidinal + NAD+ => 2 H+ + L-histidine + NADH | cytosol | - | ERR1022378.contigs.RAST.CDS.2993 | -
Imidazole Acetaldeyde Dehydrogenase | H2O + imidazole-4-acetaldehyde + NAD+ => 2 H+ + imidazol-4-ylacetate + NADH | cytosol | 1.2.1.3 | ERR1022378.contigs.RAST.CDS.1473 or ERR1022378.contigs.RAST.CDS.1744 | -

Genes: ERR1022378.contigs.RAST.CDS.2992, ERR1022378.contigs.RAST.CDS.2991, ERR1022378.contigs.RAST.CDS.2993, ERR1022378.contigs.RAST.CDS.3451, ERR1022378.contigs.RAST.CDS.381, ERR1022378.contigs.RAST.CDS.951, ERR1022378.contigs.RAST.CDS.950, ERR1022378.contigs.RAST.CDS.2994, ERR1022378.contigs.RAST.CDS.1473, ERR1022378.contigs.RAST.CDS.1744, ERR1022378.contigs.RAST.CDS.2995, ERR1022378.contigs.RAST.CDS.435